One subsystem of BiGGr 562_63869, a genome-scale metabolic model of Escherichia coli (genome 562.63869): 246 reactions and 22 genes (part 2 of 2).
The model file names no subsystems; reactions are grouped by the subsystem or pathway that their identifiers have in BiGG, VMH, KEGG or MetaCyc, so a group may be only a fragment of its pathway.

122. Glycerol-3-phosphate acyltransferase (C18:1)
   Cis-octadec-11-enoyl-[acyl-carrier protein] (n-C18:1) + sn-glycerol 3-phosphate(2-) => 1-octadec-11-enoyl-sn-glycerol 3-phosphate + Acyl carrier protein  (cytosol)
   Genes: GAP

123. Glycerol-3-phosphate acyltransferase (C14:0)
   Myristoyl-ACP (n-C14:0ACP) + sn-glycerol 3-phosphate(2-) => 1-tetradecanoyl-sn-glycerol 3-phosphate + Acyl carrier protein  (cytosol)
   Genes: GAP

124. Glycerol-3-phosphate acyltransferase (C16:0)
   Palmitoyl-ACP (n-C16:0ACP) + sn-glycerol 3-phosphate(2-) => 1-palmitoyl-sn-glycerol 3-phosphate(2-) + Acyl carrier protein  (cytosol)
   Genes: GAP

125. Glycerol-3-phosphate acyltransferase (C16:1)
   Cis-hexadec-9-enoyl-[acyl-carrier protein] (n-C16:1) + sn-glycerol 3-phosphate(2-) => 1-hexadec-9-enoyl-sn-glycerol 3-phosphate + Acyl carrier protein  (cytosol)
   Genes: GAP

126. Glycerol-3-phosphate acyltransferase (C18:0)
   Octadecanoyl-ACP (n-C18:0ACP) + sn-glycerol 3-phosphate(2-) => 1-stearoyl-sn-glycero-3-phosphate(2-) + Acyl carrier protein  (cytosol)
   Genes: GAP

127. Glycerol-3-phosphate acyltransferase (C12:0)
   Dodecanoyl-ACP (n-C12:0ACP) + sn-glycerol 3-phosphate(2-) => 1-lauroyl-sn-glycerol 3-phosphate(2-) + Acyl carrier protein  (cytosol)
   Genes: GAP

128. Glycerophosphodiester phosphodiesterase (Glycerophosphoinositol), EC 3.1.4.44
   1-(sn-glycero-3-O-phosphonato)-1D-myo-inositol + H2O => sn-glycerol 3-phosphate(2-) + hydron + myo-inositol  (cytosol)
   Genes: HJCGBEEI_03732

129. Glycerophosphodiester phosphodiesterase (Glycerophosphocholine), EC 3.1.4.2, 3.1.4.46
   choline alfoscerate + H2O => choline + sn-glycerol 3-phosphate(2-) + hydron  (periplasm)
   Genes: HJCGBEEI_02401

130. Glycerophosphodiester phosphodiesterase (Glycerophosphoinositol), EC 3.1.4.44
   1-(sn-glycero-3-O-phosphonato)-1D-myo-inositol + H2O => sn-glycerol 3-phosphate(2-) + hydron + myo-inositol  (periplasm)
   Genes: HJCGBEEI_02401

131. Glycerophosphodiester phosphodiesterase (Glycerophosphoserine), EC 3.1.4.46
   sn-glycero-3-phosphoserine(1-) + H2O => sn-glycerol 3-phosphate(2-) + hydron + L-serine  (periplasm)
   Genes: HJCGBEEI_02401

132. Phospholipase A1 (phosphatidylethanolamine, n-C14:0) (periplasm)
   Phosphatidylethanolamine (ditetradecanoyl, n-C14:0) + H2O => PE(0:0/14:0) + hydron + tetradecanoate  (periplasm)
   Genes: HJCGBEEI_04156

133. Lysophospholipase L2 (2-acylglycerophosphoethanolamine, n-C14:0)
   PE(0:0/14:0) + H2O => glycerophosphatidylethanolamine + hydron + tetradecanoate  (cytosol)
   Genes: HJCGBEEI_04160

134. Phospholipase A1 (phosphatidylethanolamine, n-C16:0) (periplasm), EC 3.1.1.32
   H2O + 1,2-dihexadecanoyl-sn-glycero-3-phosphoethanolamine zwitterion => 2-hexadecanoyl-sn-glycero-3-phosphoethanolamine zwitterion + hydron + hexadecanoate  (periplasm)
   Genes: HJCGBEEI_04156

135. Phospholipase A1 (phosphatidylethanolamine, n-C16:1) (periplasm)
   Phosphatidylethanolamine (dihexadec-9enoyl, n-C16:1) + H2O => 2-Acyl-sn-glycero-3-phosphoethanolamine (n-C16:1) + hydron + palmitoleate  (periplasm)
   Genes: HJCGBEEI_04156

136. Lysophospholipase L2 (2-acylglycerophosphoethanolamine, n-C18:0), EC 3.1.1.5
   2-octadecanoyl-sn-glycero-3-phosphoethanolamine + H2O => glycerophosphatidylethanolamine + hydron + octadecanoate  (cytosol)
   Genes: HJCGBEEI_04160

137. Lysophospholipase L2 (2-acylglycerophosphoglycerol, n-C16:1)
   2-Acyl-sn-glycero-3-phosphoglycerol (n-C16:1) + H2O => sn-glycero-3-phosphoglycerol(1-) + hydron + palmitoleate  (cytosol)
   Genes: HJCGBEEI_04160

138. Lysophospholipase L2 (2-acylglycerophosphoglycerol, n-C18:1)
   2-Acyl-sn-glycero-3-phosphoglycerol (n-C18:1) + H2O => sn-glycero-3-phosphoglycerol(1-) + hydron + oleate  (cytosol)
   Genes: HJCGBEEI_04160

139. Lysophospholipase L2 (2-acylglycerophosphoethanolamine, n-C14:1)
   2-Acyl-sn-glycero-3-phosphoethanolamine (n-C14:1) + H2O => glycerophosphatidylethanolamine + hydron + myristoleate  (cytosol)
   Genes: HJCGBEEI_04160

140. Lysophospholipase L2 (2-acylglycerophosphoethanolamine, n-C16:1)
   2-Acyl-sn-glycero-3-phosphoethanolamine (n-C16:1) + H2O => glycerophosphatidylethanolamine + hydron + palmitoleate  (cytosol)
   Genes: HJCGBEEI_04160

141. Lysophospholipase L2 (2-acylglycerophosphoethanolamine, n-C18:1)
   2-Acyl-sn-glycero-3-phosphoethanolamine (n-C18:1) + H2O => glycerophosphatidylethanolamine + hydron + oleate  (cytosol)
   Genes: HJCGBEEI_04160

142. Lysophospholipase L2 (2-acylglycerophosphoglycerol, n-C18:0)
   2-Acyl-sn-glycero-3-phosphoglycerol (n-C18:0) + H2O => sn-glycero-3-phosphoglycerol(1-) + hydron + octadecanoate  (cytosol)
   Genes: HJCGBEEI_04160

143. Lysophospholipase L2 (2-acylglycerophosphoglycerol, n-C14:1)
   2-Acyl-sn-glycero-3-phosphoglycerol (n-C14:1) + H2O => sn-glycero-3-phosphoglycerol(1-) + hydron + myristoleate  (cytosol)
   Genes: HJCGBEEI_04160

144. Phospholipase A1 (phosphatidylethanolamine, n-C12:0) (periplasm)
   Phosphatidylethanolamine (didodecanoyl, n-C12:0) + H2O => 2-Acyl-sn-glycero-3-phosphoethanolamine (n-C12:0) + dodecanoate + hydron  (periplasm)
   Genes: HJCGBEEI_04156

145. Phospholipase A1 (phosphatidylethanolamine, n-C18:1) (periplasm)
   Phosphatidylethanolamine (dioctadec-11-enoyl, n-C18:1) + H2O => 2-Acyl-sn-glycero-3-phosphoethanolamine (n-C18:1) + hydron + oleate  (periplasm)
   Genes: HJCGBEEI_04156

146. Phosphatidylglycerol phosphate phosphatase (periplasm, n-C14:0)
   Phosphatidylglycerophosphate (ditetradecanoyl, n-C14:0) + H2O => Phosphatidylglycerol (ditetradecanoyl, n-C14:0) + phosphate  (periplasm)
   Genes: HJCGBEEI_00465 or HJCGBEEI_01429

147. Phospholipase A1 (phosphatidylglycerol, n-C14:0) (periplasm)
   Phosphatidylglycerol (ditetradecanoyl, n-C14:0) + H2O => 2-Acyl-sn-glycero-3-phosphoglycerol (n-C14:0) + hydron + tetradecanoate  (periplasm)
   Genes: HJCGBEEI_04156

148. Phospholipase A2 (phosphatidylglycerol, n-C14:0) (periplasm)
   Phosphatidylglycerol (ditetradecanoyl, n-C14:0) + H2O => 1-tetradecanoyl-sn-glycero-3-phospho-(1'-sn-glycerol)(1-) + hydron + tetradecanoate  (periplasm)
   Genes: HJCGBEEI_04156

149. Lysophospholipase L1 (2-acylglycerophosphoglycerol, n-C14:0) (periplasm)
   1-tetradecanoyl-sn-glycero-3-phospho-(1'-sn-glycerol)(1-) + H2O => sn-glycero-3-phosphoglycerol(1-) + hydron + tetradecanoate  (periplasm)
   Genes: HJCGBEEI_00555

150. Glycerophosphodiester phosphodiesterase (Glycerophosphoglycerol), EC 3.1.4.46
   sn-glycero-3-phosphoglycerol(1-) + H2O => sn-glycerol 3-phosphate(2-) + glycerol + hydron  (periplasm)
   Genes: HJCGBEEI_02401

151. Cardiolipin synthase (periplasmic, n-C18:0)
   2 Phosphatidylglycerol (dioctadecanoyl, n-C18:0) <=> Cardiolipin (tetraoctadecanoyl, n-C18:0) + glycerol  (periplasm)
   Genes: HJCGBEEI_01393

152. Cardiolipin hydrolase (periplasm, n-C18:0)
   Cardiolipin (tetraoctadecanoyl, n-C18:0) + H2O => 1,2-dioctadecanoyl-sn-glycerol 3-phosphate + Phosphatidylglycerol (dioctadecanoyl, n-C18:0) + hydron  (periplasm)

153. Phosphatidate phosphatase (periplasmic, n-C18:0)
   1,2-dioctadecanoyl-sn-glycerol 3-phosphate + H2O => 1,2-dioctadecanoyl-sn-glycerol + phosphate  (periplasm)
   Genes: HJCGBEEI_01429

154. Phospholipase A2 (phosphatidate, n-C18:0) (periplasm)
   1,2-dioctadecanoyl-sn-glycerol 3-phosphate + H2O => 1-stearoyl-sn-glycero-3-phosphate(2-) + hydron + octadecanoate  (periplasm)
   Genes: HJCGBEEI_04156

155. Lysophospholipase L1 (2-acylglycerophosphotidate, n-C18:0) (periplasm), EC 3.1.1.5
   1-stearoyl-sn-glycero-3-phosphate(2-) + H2O => sn-glycerol 3-phosphate(2-) + hydron + octadecanoate  (periplasm)
   Genes: HJCGBEEI_00555

156. Phospholipase A1 (phosphatidate, n-C18:0) (periplasm)
   1,2-dioctadecanoyl-sn-glycerol 3-phosphate + H2O => 2-octadecanoyl-sn-glycerol 3-phosphate + octadecanoate  (periplasm)
   Genes: HJCGBEEI_04156

157. Phospholipase A1 (phosphatidylglycerol, n-C18:0) (periplasm)
   Phosphatidylglycerol (dioctadecanoyl, n-C18:0) + H2O => 2-Acyl-sn-glycero-3-phosphoglycerol (n-C18:0) + hydron + octadecanoate  (periplasm)
   Genes: HJCGBEEI_04156

158. Phospholipase A2 (phosphatidylglycerol, n-C18:0) (periplasm)
   Phosphatidylglycerol (dioctadecanoyl, n-C18:0) + H2O => 1-octadecanoyl-sn-glycero-3-phospho-(1'-sn-glycerol)(1-) + hydron + octadecanoate  (periplasm)
   Genes: HJCGBEEI_04156

159. Lysophospholipase L1 (2-acylglycerophosphoglycerol, n-C18:0) (periplasm)
   1-octadecanoyl-sn-glycero-3-phospho-(1'-sn-glycerol)(1-) + H2O => sn-glycero-3-phosphoglycerol(1-) + hydron + octadecanoate  (periplasm)
   Genes: HJCGBEEI_00555

160. Cardiolipin synthase (periplasmic, n-C18:1)
   2 Phosphatidylglycerol (dioctadec-11-enoyl, n-C18:1) <=> Cardiolipin (tetraoctadec-11-enoyl, n-C18:1) + glycerol  (periplasm)
   Genes: HJCGBEEI_01393

161. Cardiolipin hydrolase (periplasm, n-C18:1)
   Cardiolipin (tetraoctadec-11-enoyl, n-C18:1) + H2O => 1,2-dioctadec-11-enoyl-sn-glycerol 3-phosphate + Phosphatidylglycerol (dioctadec-11-enoyl, n-C18:1) + hydron  (periplasm)

162. Phospholipase A1 (phosphatidate, n-C18:1) (periplasm)
   1,2-dioctadec-11-enoyl-sn-glycerol 3-phosphate + H2O => 2-octadec-11-enoyl-sn-glycerol 3-phosphate + oleate  (periplasm)
   Genes: HJCGBEEI_04156

163. Phospholipase A2 (phosphatidate, n-C18:1) (periplasm)
   1,2-dioctadec-11-enoyl-sn-glycerol 3-phosphate + H2O => 1-octadec-11-enoyl-sn-glycerol 3-phosphate + hydron + oleate  (periplasm)
   Genes: HJCGBEEI_04156

164. Lysophospholipase L1 (2-acylglycerophosphotidate, n-C18:1) (periplasm)
   1-octadec-11-enoyl-sn-glycerol 3-phosphate + H2O => sn-glycerol 3-phosphate(2-) + hydron + oleate  (periplasm)
   Genes: HJCGBEEI_00555

165. Phosphatidate phosphatase (periplasmic, n-C18:1)
   1,2-dioctadec-11-enoyl-sn-glycerol 3-phosphate + H2O => 1,2-di-[(11Z)-octadecenoyl]glycerol + phosphate  (periplasm)
   Genes: HJCGBEEI_01429

166. Phospholipase A1 (phosphatidylglycerol, n-C18:1) (periplasm)
   Phosphatidylglycerol (dioctadec-11-enoyl, n-C18:1) + H2O => 2-Acyl-sn-glycero-3-phosphoglycerol (n-C18:1) + hydron + oleate  (periplasm)
   Genes: HJCGBEEI_04156

167. Phospholipase A2 (phosphatidylglycerol, n-C18:1) (periplasm)
   Phosphatidylglycerol (dioctadec-11-enoyl, n-C18:1) + H2O => 1-Acyl-sn-glycero-3-phosphoglycerol (n-C18:1) + hydron + oleate  (periplasm)
   Genes: HJCGBEEI_04156

168. Lysophospholipase L1 (2-acylglycerophosphoglycerol, n-C18:1) (periplasm)
   1-Acyl-sn-glycero-3-phosphoglycerol (n-C18:1) + H2O => sn-glycero-3-phosphoglycerol(1-) + hydron + oleate  (periplasm)
   Genes: HJCGBEEI_00555

169. Cardiolipin synthase (periplasmic, n-C12:0)
   2 Phosphatidylglycerol (didodecanoyl, n-C12:0) <=> Cardiolipin (tetradodecanoyl, n-C12:0) + glycerol  (periplasm)
   Genes: HJCGBEEI_01393

170. Cardiolipin hydrolase (periplasm, n-C12:0)
   Cardiolipin (tetradodecanoyl, n-C12:0) + H2O => 1,2-didodecanoyl-sn-glycerol 3-phosphate + Phosphatidylglycerol (didodecanoyl, n-C12:0) + hydron  (periplasm)

171. Phosphatidate phosphatase (periplasmic, n-C12:0)
   1,2-didodecanoyl-sn-glycerol 3-phosphate + H2O => 1,2-dilauroyl-sn-glycerol + phosphate  (periplasm)
   Genes: HJCGBEEI_01429

172. Phospholipase A2 (phosphatidate, n-C12:0) (periplasm)
   1,2-didodecanoyl-sn-glycerol 3-phosphate + H2O => 1-lauroyl-sn-glycerol 3-phosphate(2-) + dodecanoate + hydron  (periplasm)
   Genes: HJCGBEEI_04156

173. Lysophospholipase L1 (2-acylglycerophosphotidate, n-C12:0) (periplasm), EC 3.1.1.5
   1-lauroyl-sn-glycerol 3-phosphate(2-) + H2O => dodecanoate + sn-glycerol 3-phosphate(2-) + hydron  (periplasm)
   Genes: HJCGBEEI_00555

174. Phospholipase A1 (phosphatidate, n-C12:0) (periplasm)
   1,2-didodecanoyl-sn-glycerol 3-phosphate + H2O => 2-dodecanoyl-sn-glycerol 3-phosphate + dodecanoate  (periplasm)
   Genes: HJCGBEEI_04156

175. Phospholipase A1 (phosphatidylglycerol, n-C12:0) (periplasm)
   Phosphatidylglycerol (didodecanoyl, n-C12:0) + H2O => 2-Acyl-sn-glycero-3-phosphoglycerol (n-C12:0) + dodecanoate + hydron  (periplasm)
   Genes: HJCGBEEI_04156

176. Phospholipase A2 (phosphatidylglycerol, n-C12:0) (periplasm)
   Phosphatidylglycerol (didodecanoyl, n-C12:0) + H2O => 1-Acyl-sn-glycero-3-phosphoglycerol (n-C12:0) + dodecanoate + hydron  (periplasm)
   Genes: HJCGBEEI_04156

177. Lysophospholipase L1 (2-acylglycerophosphoglycerol, n-C12:0) (periplasm)
   1-Acyl-sn-glycero-3-phosphoglycerol (n-C12:0) + H2O => dodecanoate + sn-glycero-3-phosphoglycerol(1-) + hydron  (periplasm)
   Genes: HJCGBEEI_00555

178. Cardiolipin synthase (periplasmic, n-C16:0)
   2 Phosphatidylglycerol (dihexadecanoyl, n-C16:0) <=> Cardiolipin (tetrahexadecanoyl, n-C16:0) + glycerol  (periplasm)
   Genes: HJCGBEEI_01393

179. Cardiolipin hydrolase (periplasm, n-C16:0)
   Cardiolipin (tetrahexadecanoyl, n-C16:0) + H2O => Phosphatidylglycerol (dihexadecanoyl, n-C16:0) + hydron + 1,2-dihexadecanoyl-sn-glycerol-3-phosphate(2-)  (periplasm)

180. Phospholipase A2 (phosphatidylglycerol, n-C16:0) (periplasm)
   Phosphatidylglycerol (dihexadecanoyl, n-C16:0) + H2O => 1-hexadecanoyl-sn-glycero-3-phospho-(1'-sn-glycerol)(1-) + hydron + hexadecanoate  (periplasm)
   Genes: HJCGBEEI_04156

181. Lysophospholipase L1 (2-acylglycerophosphoglycerol, n-C16:0) (periplasm)
   1-hexadecanoyl-sn-glycero-3-phospho-(1'-sn-glycerol)(1-) + H2O => sn-glycero-3-phosphoglycerol(1-) + hydron + hexadecanoate  (periplasm)
   Genes: HJCGBEEI_00555

182. Phospholipase A1 (phosphatidylglycerol, n-C16:0) (periplasm)
   Phosphatidylglycerol (dihexadecanoyl, n-C16:0) + H2O => 2-Acyl-sn-glycero-3-phosphoglycerol (n-C16:0) + hydron + hexadecanoate  (periplasm)
   Genes: HJCGBEEI_04156

183. Phosphatidate phosphatase (periplasmic, n-C16:0), EC 3.1.3.4
   H2O + 1,2-dihexadecanoyl-sn-glycerol-3-phosphate(2-) => 1,2-dipalmitoyl-sn-glycerol + phosphate  (periplasm)
   Genes: HJCGBEEI_01429

184. Phospholipase A2 (phosphatidate, n-C16:0) (periplasm), EC 3.1.1.4
   H2O + 1,2-dihexadecanoyl-sn-glycerol-3-phosphate(2-) => 1-palmitoyl-sn-glycerol 3-phosphate(2-) + hydron + hexadecanoate  (periplasm)
   Genes: HJCGBEEI_04156

185. Lysophospholipase L1 (2-acylglycerophosphotidate, n-C16:0) (periplasm), EC 3.1.1.5
   1-palmitoyl-sn-glycerol 3-phosphate(2-) + H2O => sn-glycerol 3-phosphate(2-) + hydron + hexadecanoate  (periplasm)
   Genes: HJCGBEEI_00555

186. Phospholipase A1 (phosphatidate, n-C16:0) (periplasm)
   H2O + 1,2-dihexadecanoyl-sn-glycerol-3-phosphate(2-) => 2-hexadecanoyl-sn-glycerol 3-phosphate + hexadecanoate  (periplasm)
   Genes: HJCGBEEI_04156

187. Cardiolipin synthase (periplasmic, n-C16:1)
   2 Phosphatidylglycerol (dihexadec-9-enoyl, n-C16:1) <=> Cardiolipin (tetrahexadec-9-enoyl, n-C16:1) + glycerol  (periplasm)
   Genes: HJCGBEEI_01393

188. Cardiolipin hydrolase (periplasm, n-C16:1)
   Cardiolipin (tetrahexadec-9-enoyl, n-C16:1) + H2O => 1,2-dihexadec-9-enoyl-sn-glycerol 3-phosphate + Phosphatidylglycerol (dihexadec-9-enoyl, n-C16:1) + hydron  (periplasm)

189. Phosphatidate phosphatase (periplasmic, n-C16:1)
   1,2-dihexadec-9-enoyl-sn-glycerol 3-phosphate + H2O => 1,2-di-palmitoleoyl-2-sn-glycerol + phosphate  (periplasm)
   Genes: HJCGBEEI_01429

190. Phospholipase A2 (phosphatidate, n-C16:1) (periplasm)
   1,2-dihexadec-9-enoyl-sn-glycerol 3-phosphate + H2O => 1-hexadec-9-enoyl-sn-glycerol 3-phosphate + hydron + palmitoleate  (periplasm)
   Genes: HJCGBEEI_04156

191. Lysophospholipase L1 (2-acylglycerophosphotidate, n-C16:1) (periplasm)
   1-hexadec-9-enoyl-sn-glycerol 3-phosphate + H2O => sn-glycerol 3-phosphate(2-) + hydron + palmitoleate  (periplasm)
   Genes: HJCGBEEI_00555

192. Phospholipase A1 (phosphatidate, n-C16:1) (periplasm)
   1,2-dihexadec-9-enoyl-sn-glycerol 3-phosphate + H2O => 2-hexadec-9-enoyl-sn-glycerol 3-phosphate + palmitoleate  (periplasm)
   Genes: HJCGBEEI_04156

193. Phospholipase A1 (phosphatidylglycerol, n-C16:1) (periplasm)
   Phosphatidylglycerol (dihexadec-9-enoyl, n-C16:1) + H2O => 2-Acyl-sn-glycero-3-phosphoglycerol (n-C16:1) + hydron + palmitoleate  (periplasm)
   Genes: HJCGBEEI_04156

194. Phospholipase A2 (phosphatidylglycerol, n-C16:1) (periplasm)
   Phosphatidylglycerol (dihexadec-9-enoyl, n-C16:1) + H2O => 1-Acyl-sn-glycero-3-phosphoglycerol (n-C16:1) + hydron + palmitoleate  (periplasm)
   Genes: HJCGBEEI_04156

195. Lysophospholipase L1 (2-acylglycerophosphoglycerol, n-C16:1) (periplasm)
   1-Acyl-sn-glycero-3-phosphoglycerol (n-C16:1) + H2O => sn-glycero-3-phosphoglycerol(1-) + hydron + palmitoleate  (periplasm)
   Genes: HJCGBEEI_00555

196. Cardiolipin synthase (periplasmic, n-C14:0)
   2 Phosphatidylglycerol (ditetradecanoyl, n-C14:0) <=> Cardiolipin (tetratetradecanoyl, n-C14:0) + glycerol  (periplasm)
   Genes: HJCGBEEI_01393

197. Cardiolipin hydrolase (periplasm, n-C14:0)
   Cardiolipin (tetratetradecanoyl, n-C14:0) + H2O => Phosphatidylglycerol (ditetradecanoyl, n-C14:0) + hydron + 1,2-dimyrsitoylphosphatidate(2-)  (periplasm)

198. Phosphatidate phosphatase (periplasmic, n-C14:0)
   H2O + 1,2-dimyrsitoylphosphatidate(2-) => 1,2 ditetradecanoylglycerol + phosphate  (periplasm)
   Genes: HJCGBEEI_01429

199. Phospholipase A2 (phosphatidate, n-C14:0) (periplasm)
   H2O + 1,2-dimyrsitoylphosphatidate(2-) => 1-tetradecanoyl-sn-glycerol 3-phosphate + hydron + tetradecanoate  (periplasm)
   Genes: HJCGBEEI_04156

200. Lysophospholipase L1 (2-acylglycerophosphotidate, n-C14:0) (periplasm)
   1-tetradecanoyl-sn-glycerol 3-phosphate + H2O => sn-glycerol 3-phosphate(2-) + hydron + tetradecanoate  (periplasm)
   Genes: HJCGBEEI_00555

201. Phospholipase A1 (phosphatidate, n-C14:0) (periplasm)
   H2O + 1,2-dimyrsitoylphosphatidate(2-) => 2-tetradecanoyl-sn-glycerol 3-phosphate + tetradecanoate  (periplasm)
   Genes: HJCGBEEI_04156

202. Cardiolipin synthase (periplasmic, n-C14:1)
   2 Phosphatidylglycerol (ditetradec-7-enoyl, n-C14:1) <=> Cardiolipin (tetratetradec-7-enoyl, n-C14:1) + glycerol  (periplasm)
   Genes: HJCGBEEI_01393

203. Cardiolipin hydrolase (periplasm, n-C14:1)
   Cardiolipin (tetratetradec-7-enoyl, n-C14:1) + H2O => 1,2-ditetradec-7-enoyl-sn-glycerol 3-phosphate + Phosphatidylglycerol (ditetradec-7-enoyl, n-C14:1) + hydron  (periplasm)

204. Phosphatidate phosphatase (periplasmic, n-C14:1)
   1,2-ditetradec-7-enoyl-sn-glycerol 3-phosphate + H2O => 1,2-di-(7Z-tetradecenoyl)-sn-glycerol + phosphate  (periplasm)
   Genes: HJCGBEEI_01429

205. Phospholipase A2 (phosphatidate, n-C14:1) (periplasm)
   1,2-ditetradec-7-enoyl-sn-glycerol 3-phosphate + H2O => 1-tetradec-7-enoyl-sn-glycerol 3-phosphate + hydron + myristoleate  (periplasm)
   Genes: HJCGBEEI_04156

206. Lysophospholipase L1 (2-acylglycerophosphotidate, n-C14:1) (periplasm)
   1-tetradec-7-enoyl-sn-glycerol 3-phosphate + H2O => sn-glycerol 3-phosphate(2-) + hydron + myristoleate  (periplasm)
   Genes: HJCGBEEI_00555

207. Phospholipase A1 (phosphatidate, n-C14:1) (periplasm)
   1,2-ditetradec-7-enoyl-sn-glycerol 3-phosphate + H2O => 2-tetradec-7-enoyl-sn-glycerol 3-phosphate + myristoleate  (periplasm)
   Genes: HJCGBEEI_04156

208. Phospholipase A1 (phosphatidylglycerol, n-C14:1) (periplasm)
   Phosphatidylglycerol (ditetradec-7-enoyl, n-C14:1) + H2O => 2-Acyl-sn-glycero-3-phosphoglycerol (n-C14:1) + hydron + myristoleate  (periplasm)
   Genes: HJCGBEEI_04156

209. Phospholipase A2 (phosphatidylglycerol, n-C14:1) (periplasm)
   Phosphatidylglycerol (ditetradec-7-enoyl, n-C14:1) + H2O => 1-Acyl-sn-glycero-3-phosphoglycerol (n-C14:1) + hydron + myristoleate  (periplasm)
   Genes: HJCGBEEI_04156

210. Lysophospholipase L1 (2-acylglycerophosphoglycerol, n-C14:1) (periplasm)
   1-Acyl-sn-glycero-3-phosphoglycerol (n-C14:1) + H2O => sn-glycero-3-phosphoglycerol(1-) + hydron + myristoleate  (periplasm)
   Genes: HJCGBEEI_00555

211. Phosphatidylglycerol phosphate phosphatase (periplasm, n-C14:1)
   Phosphatidylglycerophosphate (ditetradec-7-enoyl, n-C14:1) + H2O => Phosphatidylglycerol (ditetradec-7-enoyl, n-C14:1) + phosphate  (periplasm)
   Genes: HJCGBEEI_00465 or HJCGBEEI_01429

212. Phosphatidylglycerol phosphate phosphatase (periplasm, n-C16:0)
   Phosphatidylglycerophosphate (dihexadecanoyl, n-C16:0) + H2O => Phosphatidylglycerol (dihexadecanoyl, n-C16:0) + phosphate  (periplasm)
   Genes: HJCGBEEI_00465 or HJCGBEEI_01429

213. Phosphatidylglycerol phosphate phosphatase (periplasm, n-C18:0)
   Phosphatidylglycerophosphate (dioctadecanoyl, n-C18:0) + H2O => Phosphatidylglycerol (dioctadecanoyl, n-C18:0) + phosphate  (periplasm)
   Genes: HJCGBEEI_00465 or HJCGBEEI_01429

214. Phospholipase A1 (phosphatidylethanolamine, n-C18:0) (periplasm), EC 3.1.1.32
   H2O + 1,2-distearoylphosphatidylethanolamine zwitterion => 2-octadecanoyl-sn-glycero-3-phosphoethanolamine + hydron + octadecanoate  (periplasm)
   Genes: HJCGBEEI_04156

215. Lysophospholipase L2 (2-acylglycerophosphotidate, n-C14:1)
   2-tetradec-7-enoyl-sn-glycerol 3-phosphate + H2O => sn-glycerol 3-phosphate(2-) + 2 hydron + myristoleate  (cytosol)
   Genes: HJCGBEEI_04160

216. Glycerophosphodiester phosphodiesterase (Glycerophosphoserine), EC 3.1.4.46
   sn-glycero-3-phosphoserine(1-) + H2O => sn-glycerol 3-phosphate(2-) + hydron + L-serine  (cytosol)
   Genes: HJCGBEEI_03732

217. Phospholipase A2 (phosphatidylethanolamine, n-C14:1) (periplasm)
   Phosphatidylethanolamine (ditetradec-7-enoyl, n-C14:1) + H2O => 1-Acyl-sn-glycero-3-phosphoethanolamine (n-C14:1) + hydron + myristoleate  (periplasm)
   Genes: HJCGBEEI_04156

218. Lysophospholipase L1 (2-acylglycerophosphoethanolamine, n-C14:1) (periplasm)
   1-Acyl-sn-glycero-3-phosphoethanolamine (n-C14:1) + H2O => glycerophosphatidylethanolamine + hydron + myristoleate  (periplasm)
   Genes: HJCGBEEI_00555

219. Glycerophosphodiester phosphodiesterase (Glycerophosphoethanolamine), EC 3.1.4.2, 3.1.4.46
   glycerophosphatidylethanolamine + H2O => ethanolaminium(1+) + sn-glycerol 3-phosphate(2-) + hydron  (periplasm)
   Genes: HJCGBEEI_02401

220. Phospholipase A2 (phosphatidylethanolamine, n-C18:1) (periplasm)
   Phosphatidylethanolamine (dioctadec-11-enoyl, n-C18:1) + H2O => 1-Acyl-sn-glycero-3-phosphoethanolamine (n-C18:1) + hydron + oleate  (periplasm)
   Genes: HJCGBEEI_04156

221. Lysophospholipase L1 (2-acylglycerophosphoethanolamine, n-C18:1) (periplasm)
   1-Acyl-sn-glycero-3-phosphoethanolamine (n-C18:1) + H2O => glycerophosphatidylethanolamine + hydron + oleate  (periplasm)
   Genes: HJCGBEEI_00555

222. Phospholipase A2 (phosphatidylethanolamine, n-C14:0) (periplasm)
   Phosphatidylethanolamine (ditetradecanoyl, n-C14:0) + H2O => 1-myristoyl-sn-glycero-3-phosphoethanolamine zwitterion + hydron + tetradecanoate  (periplasm)
   Genes: HJCGBEEI_04156

223. Lysophospholipase L1 (2-acylglycerophosphoethanolamine, n-C14:0) (periplasm)
   1-myristoyl-sn-glycero-3-phosphoethanolamine zwitterion + H2O => glycerophosphatidylethanolamine + hydron + tetradecanoate  (periplasm)
   Genes: HJCGBEEI_00555

224. Phospholipase A2 (phosphatidylethanolamine, n-C16:0) (periplasm)
   H2O + 1,2-dihexadecanoyl-sn-glycero-3-phosphoethanolamine zwitterion => 1-hexadecanoyl-sn-glycero-3-phosphoethanolamine zwitterion + hydron + hexadecanoate  (periplasm)
   Genes: HJCGBEEI_04156

225. Lysophospholipase L1 (2-acylglycerophosphoethanolamine, n-C16:0) (periplasm)
   1-hexadecanoyl-sn-glycero-3-phosphoethanolamine zwitterion + H2O => glycerophosphatidylethanolamine + hydron + hexadecanoate  (periplasm)
   Genes: HJCGBEEI_00555

226. Phosphatidylglycerol phosphate phosphatase (periplasm, n-C14:0)
   Phosphatidylglycerophosphate (didodecanoyl, n-C12:0) + H2O => Phosphatidylglycerol (didodecanoyl, n-C12:0) + phosphate  (periplasm)
   Genes: HJCGBEEI_00465 or HJCGBEEI_01429

227. Phosphatidylglycerol phosphate phosphatase (periplasm, n-C18:1)
   Phosphatidylglycerophosphate (dioctadec-11-enoyl, n-C18:1) + H2O => Phosphatidylglycerol (dioctadec-11-enoyl, n-C18:1) + phosphate  (periplasm)
   Genes: HJCGBEEI_00465 or HJCGBEEI_01429

228. Lysophospholipase L2 (2-acylglycerophosphoethanolamine, n-C16:0), EC 3.1.1.5
   2-hexadecanoyl-sn-glycero-3-phosphoethanolamine zwitterion + H2O => glycerophosphatidylethanolamine + hydron + hexadecanoate  (cytosol)
   Genes: HJCGBEEI_04160

229. Lysophospholipase L2 (2-acylglycerophosphoglycerol, n-C14:0)
   2-Acyl-sn-glycero-3-phosphoglycerol (n-C14:0) + H2O => sn-glycero-3-phosphoglycerol(1-) + hydron + tetradecanoate  (cytosol)
   Genes: HJCGBEEI_04160

230. Lysophospholipase L2 (2-acylglycerophosphoglycerol, n-C16:0)
   2-Acyl-sn-glycero-3-phosphoglycerol (n-C16:0) + H2O => sn-glycero-3-phosphoglycerol(1-) + hydron + hexadecanoate  (cytosol)
   Genes: HJCGBEEI_04160

231. Lysophospholipase L2 (2-acylglycerophosphoglycerol, n-C12:0)
   2-Acyl-sn-glycero-3-phosphoglycerol (n-C12:0) + H2O => dodecanoate + sn-glycero-3-phosphoglycerol(1-) + hydron  (cytosol)
   Genes: HJCGBEEI_04160

232. Phosphatidylglycerol phosphate phosphatase (periplasm, n-C16:1)
   Phosphatidylglycerophosphate (dihexadec-9-enoyl, n-C16:1) + H2O => Phosphatidylglycerol (dihexadec-9-enoyl, n-C16:1) + phosphate  (periplasm)
   Genes: HJCGBEEI_00465 or HJCGBEEI_01429

233. Phospholipase A1 (phosphatidylethanolamine, n-C14:1) (periplasm)
   Phosphatidylethanolamine (ditetradec-7-enoyl, n-C14:1) + H2O => 2-Acyl-sn-glycero-3-phosphoethanolamine (n-C14:1) + hydron + myristoleate  (periplasm)
   Genes: HJCGBEEI_04156

234. Lysophospholipase L2 (2-acylglycerophosphoethanolamine, n-C12:0)
   2-Acyl-sn-glycero-3-phosphoethanolamine (n-C12:0) + H2O => dodecanoate + glycerophosphatidylethanolamine + hydron  (cytosol)
   Genes: HJCGBEEI_04160

235. Phospholipase A2 (phosphatidylethanolamine, n-C12:0) (periplasm)
   Phosphatidylethanolamine (didodecanoyl, n-C12:0) + H2O => PE(12:0/0:0) + dodecanoate + hydron  (periplasm)
   Genes: HJCGBEEI_04156

236. Lysophospholipase L1 (2-acylglycerophosphoethanolamine, n-C12:0) (periplasm)
   PE(12:0/0:0) + H2O => dodecanoate + glycerophosphatidylethanolamine + hydron  (periplasm)
   Genes: HJCGBEEI_00555

237. Lysophospholipase L2 (2-acylglycerophosphotidate, n-C12:0)
   2-dodecanoyl-sn-glycerol 3-phosphate + H2O => dodecanoate + sn-glycerol 3-phosphate(2-) + 2 hydron  (cytosol)
   Genes: HJCGBEEI_04160

238. Phospholipase A2 (phosphatidylethanolamine, n-C16:1) (periplasm)
   Phosphatidylethanolamine (dihexadec-9enoyl, n-C16:1) + H2O => 1-Acyl-sn-glycero-3-phosphoethanolamine (n-C16:1) + hydron + palmitoleate  (periplasm)
   Genes: HJCGBEEI_04156

239. Lysophospholipase L1 (2-acylglycerophosphoethanolamine, n-C16:1) (periplasm)
   1-Acyl-sn-glycero-3-phosphoethanolamine (n-C16:1) + H2O => glycerophosphatidylethanolamine + hydron + palmitoleate  (periplasm)
   Genes: HJCGBEEI_00555

240. Phospholipase A2 (phosphatidylethanolamine, n-C18:0) (periplasm)
   H2O + 1,2-distearoylphosphatidylethanolamine zwitterion => 1-stearoyl-sn-glycero-3-phosphoethanolamine + hydron + octadecanoate  (periplasm)
   Genes: HJCGBEEI_04156

241. Lysophospholipase L1 (2-acylglycerophosphoethanolamine, n-C18:0) (periplasm)
   1-stearoyl-sn-glycero-3-phosphoethanolamine + H2O => glycerophosphatidylethanolamine + hydron + octadecanoate  (periplasm)
   Genes: HJCGBEEI_00555

242. Lysophospholipase L2 (2-acylglycerophosphotidate, n-C14:0)
   2-tetradecanoyl-sn-glycerol 3-phosphate + H2O => sn-glycerol 3-phosphate(2-) + 2 hydron + tetradecanoate  (cytosol)
   Genes: HJCGBEEI_04160

243. Lysophospholipase L2 (2-acylglycerophosphotidate, n-C16:0)
   2-hexadecanoyl-sn-glycerol 3-phosphate + H2O => sn-glycerol 3-phosphate(2-) + 2 hydron + hexadecanoate  (cytosol)
   Genes: HJCGBEEI_04160

244. Lysophospholipase L2 (2-acylglycerophosphotidate, n-C16:1)
   2-hexadec-9-enoyl-sn-glycerol 3-phosphate + H2O => sn-glycerol 3-phosphate(2-) + 2 hydron + palmitoleate  (cytosol)
   Genes: HJCGBEEI_04160

245. Lysophospholipase L2 (2-acylglycerophosphotidate, n-C18:0)
   2-octadecanoyl-sn-glycerol 3-phosphate + H2O => sn-glycerol 3-phosphate(2-) + 2 hydron + octadecanoate  (cytosol)
   Genes: HJCGBEEI_04160

246. Lysophospholipase L2 (2-acylglycerophosphotidate, n-C18:1)
   2-octadec-11-enoyl-sn-glycerol 3-phosphate + H2O => sn-glycerol 3-phosphate(2-) + 2 hydron + oleate  (cytosol)
   Genes: HJCGBEEI_04160

Subsystem: Glycerophospholipid Metabolism